Butanoate metabolism in Limosilactobacillus reuteri
Subsystem of Lreu_I5007 (Lactobacillus_reuteri_MM41A_GEM), a genome-scale metabolic model of Limosilactobacillus reuteri. It holds 3 reactions and 1 gene.
The model file names no subsystems; reactions are grouped by the subsystem or pathway that their identifiers have in BiGG, VMH, KEGG or MetaCyc, so a group may be only a fragment of its pathway.

- (R,R)-2,3-Butanediol + NAD+ ⇌ R Acetoin + H+ + NADH in the cytosol. (R,R)-butanediol dehydrogenase (EC 1.1.1.4), encoded by LRI_RS02550. MetaNetX MNXR96327.
- R Acetoin + NAD+ ⇌ Diacetyl + H+ + NADH in the cytosol. Acetoin dehydrogenase (EC 1.1.1.303), encoded by LRI_RS02550. Rhea 22900, 22901; KEGG R02855; MetaNetX MNXR95419.
- CO2 + H2O ⇌ H+ + Bicarbonate in the cytosol. HCO3 equilibration reaction (EC 4.2.1.1), no gene assigned. Rhea 10748, 10749; KEGG R00132, R10092; MetaNetX MNXR100482.